AGORA2 Escherichia coli MP021552 8: Fatty acid synthesis
Organism: Escherichia coli MP021552 8
133 reactions and 15 genes.

reaction | equation | compartment | EC | gene rule | PMID
EAR10M11x: 10-methyl-trans-undec-2-enoyl-ACPNAD+ oxidoreductase (A-specific) | 10-methyl-trans-undec-2-enoyl-ACP + H+ + NADH → 10-methyl-undecanoyl-ACP + NAD+ | cytosol | 1.3.1.9 | ECMP0215528_RS07710 | -
3OAS10M11: 10-methyl-undecanoyl-ACPmalonyl-[acyl-carrier-protein] C-acyltransferase (decarboxylating) | 10-methyl-undecanoyl-ACP + H+ + Malonyl-[acyl-carrier protein] → 12-methyl-3-oxo-tridecanoyl-ACP + acyl carrier protein + CO2 | cytosol | 2.3.1.41 | ECMP0215528_RS06255 and ECMP0215528_RS06235 | -
3OAR12M13: 12-methyl-3-oxo-tridecanoyl-ACPNADP+ oxidoreductase | 12-methyl-3-oxo-tridecanoyl-ACP + H+ + NADPH ⇌ 12-methyl-3-hydroxy-tridecanoyl-ACP + NADP+ | cytosol | 1.1.1.100 | ECMP0215528_RS23975 or ECMP0215528_RS06245 | -
FAS140ACPrev: Fatty-acyl-ACP synthase (n-C14:0ACP), reversed | acyl carrier protein + CO2 + H2O + Myristoyl-ACP (n-C14:0ACP) + 2 NADP+ → Dodecanoyl-ACP (n-C12:0ACP) + 3 H+ + Malonyl-[acyl-carrier protein] + 2 NADPH | cytosol | - | - | -
3OAS140: 3-oxoacyl-[acyl-carrier-protein] synthase (n-C14:0) | Dodecanoyl-ACP (n-C12:0ACP) + H+ + Malonyl-[acyl-carrier protein] → 3-Oxotetradecanoyl-[acyl-carrier protein] + acyl carrier protein + CO2 | cytosol | 2.3.1.41 | (ECMP0215528_RS06235 and ECMP0215528_RS06255) or ECMP0215528_RS13495 | -
3OAR140: 3-oxoacyl-[acyl-carrier-protein] reductase (n-C14:0) | 3-Oxotetradecanoyl-[acyl-carrier protein] + H+ + NADPH ⇌ (R)-3-Hydroxytetradecanoyl-[acyl-carrier protein] + NADP+ | cytosol | 1.1.1.100 | ECMP0215528_RS23975 or ECMP0215528_RS06245 | -
3HAD140: 3-hydroxyacyl-[acyl-carrier-protein] dehydratase (n-C14:0) | (R)-3-Hydroxytetradecanoyl-[acyl-carrier protein] → H2O + trans-Tetradec-2-enoyl-[acyl-carrier protein] | cytosol | 4.2.1.59 | - | -
EAR140x: enoyl-[acyl-carrier-protein] reductase (NADH) (n-C14:0) | H+ + NADH + trans-Tetradec-2-enoyl-[acyl-carrier protein] → Myristoyl-ACP (n-C14:0ACP) + NAD+ | cytosol | 1.3.1.9 | ECMP0215528_RS07710 | -
3OAS160: 3-oxoacyl-[acyl-carrier-protein] synthase (n-C16:0) | H+ + Malonyl-[acyl-carrier protein] + Myristoyl-ACP (n-C14:0ACP) → 3-Oxohexadecanoyl-[acyl-carrier protein] + acyl carrier protein + CO2 | cytosol | 2.3.1.41 | (ECMP0215528_RS06255 and ECMP0215528_RS06235) or ECMP0215528_RS13495 | -
3OAR160: 3-oxoacyl-[acyl-carrier-protein] reductase (n-C16:0) | 3-Oxohexadecanoyl-[acyl-carrier protein] + H+ + NADPH ⇌ R-3-hydroxypalmitoyl-[acyl-carrier protein] + NADP+ | cytosol | 1.1.1.100 | ECMP0215528_RS23975 or ECMP0215528_RS06245 | -
3HAD160: 3-hydroxyacyl-[acyl-carrier-protein] dehydratase (n-C16:0) | R-3-hydroxypalmitoyl-[acyl-carrier protein] → H2O + trans-Hexadec-2-enoyl-[acyl-carrier protein] | cytosol | 4.2.1.59 | - | -
EAR160x: enoyl-[acyl-carrier-protein] reductase (NADH) (n-C16:0) | H+ + NADH + trans-Hexadec-2-enoyl-[acyl-carrier protein] → NAD+ + Palmitoyl-ACP (n-C16:0ACP) | cytosol | 1.3.1.9 | ECMP0215528_RS07710 | -
3OAS180: 3-oxoacyl-[acyl-carrier-protein] synthase (n-C18:0) | H+ + Malonyl-[acyl-carrier protein] + Palmitoyl-ACP (n-C16:0ACP) → 3-Oxooctadecanoyl-[acyl-carrier protein] + acyl carrier protein + CO2 | cytosol | 2.3.1.41 | ECMP0215528_RS06235 and ECMP0215528_RS06255 | -
3OAR180: 3-oxoacyl-[acyl-carrier-protein] reductase (n-C18:0) | 3-Oxooctadecanoyl-[acyl-carrier protein] + H+ + NADPH ⇌ (R)-3-Hydroxyoctadecanoyl-[acyl-carrier protein] + NADP+ | cytosol | 1.1.1.100 | ECMP0215528_RS23975 or ECMP0215528_RS06245 | -
3HAD180: 3-hydroxyacyl-[acyl-carrier-protein] dehydratase (n-C18:0) | (R)-3-Hydroxyoctadecanoyl-[acyl-carrier protein] → H2O + trans-octadec-2-enoyl-[acyl-carrier protein] | cytosol | 4.2.1.59 | - | -
EAR180x: enoyl-[acyl-carrier-protein] reductase (NADH) (n-C18:0) | H+ + NADH + trans-octadec-2-enoyl-[acyl-carrier protein] → NAD+ + Octadecanoyl-ACP (n-C18:0ACP) | cytosol | 1.3.1.9 | ECMP0215528_RS07710 | -
3OAS100: 3-oxoacyl-[acyl-carrier-protein] synthase (n-C10:0) | H+ + Malonyl-[acyl-carrier protein] + Octanoyl-ACP (n-C8:0ACP) → 3-Oxodecanoyl-[acyl-carrier protein] + acyl carrier protein + CO2 | cytosol | 2.3.1.41 | (ECMP0215528_RS06235 and ECMP0215528_RS06255) or ECMP0215528_RS13495 | -
3OAR100: 3-oxoacyl-[acyl-carrier-protein] reductase (n-C10:0) | 3-Oxodecanoyl-[acyl-carrier protein] + H+ + NADPH ⇌ (R)-3-Hydroxydecanoyl-[acyl-carrier protein] + NADP+ | cytosol | 1.1.1.100 | ECMP0215528_RS06245 or ECMP0215528_RS23975 | -
3HAD100: 3-hydroxyacyl-[acyl-carrier-protein] dehydratase (n-C10:0) | (R)-3-Hydroxydecanoyl-[acyl-carrier protein] → H2O + trans-Dec-2-enoyl-[acyl-carrier protein] | cytosol | 4.2.1.59 | - | -
EAR100x: enoyl-[acyl-carrier-protein] reductase (NADH) (n-C10:0) | H+ + NADH + trans-Dec-2-enoyl-[acyl-carrier protein] → Decanoyl-ACP (n-C10:0ACP) + NAD+ | cytosol | 1.3.1.9 | ECMP0215528_RS07710 | -
3OAS120: 3-oxoacyl-[acyl-carrier-protein] synthase (n-C12:0) | Decanoyl-ACP (n-C10:0ACP) + H+ + Malonyl-[acyl-carrier protein] → 3-Oxododecanoyl-[acyl-carrier protein] + acyl carrier protein + CO2 | cytosol | 2.3.1.41 | (ECMP0215528_RS06235 and ECMP0215528_RS06255) or ECMP0215528_RS13495 | -
3OAR120: 3-oxoacyl-[acyl-carrier-protein] reductase (n-C12:0) | 3-Oxododecanoyl-[acyl-carrier protein] + H+ + NADPH ⇌ (R)-3-Hydroxydodecanoyl-[acyl-carrier protein] + NADP+ | cytosol | 1.1.1.100 | ECMP0215528_RS23975 or ECMP0215528_RS06245 | -
3HAD120: 3-hydroxyacyl-[acyl-carrier-protein] dehydratase (n-C12:0) | (R)-3-Hydroxydodecanoyl-[acyl-carrier protein] → H2O + trans-Dodec-2-enoyl-[acyl-carrier protein] | cytosol | 4.2.1.59 | - | -
EAR120x: enoyl-[acyl-carrier-protein] reductase (NADH) (n-C12:0) | H+ + NADH + trans-Dodec-2-enoyl-[acyl-carrier protein] → Dodecanoyl-ACP (n-C12:0ACP) + NAD+ | cytosol | 1.3.1.9 | ECMP0215528_RS07710 | -
3OAS10M12: 10-methyl-dodecanoyl-ACPmalonyl-[acyl-carrier-protein] C-acyltransferase (decarboxylating) | 10-methyl-dodecanoyl-ACP + H+ + Malonyl-[acyl-carrier protein] → 12-methyl-3-oxo-tetra-decanoyl-ACP + acyl carrier protein + CO2 | cytosol | 2.3.1.41 | ECMP0215528_RS06235 and ECMP0215528_RS06255 | -
3OAR12M14: 12-methyl-3-oxo-tetra-decanoyl-ACPNADP+ oxidoreductase | 12-methyl-3-oxo-tetra-decanoyl-ACP + H+ + NADPH ⇌ 12-methyl-3-hydroxy-tetra-decanoyl-ACP + NADP+ | cytosol | 1.1.1.100 | ECMP0215528_RS23975 or ECMP0215528_RS06245 | -
3HAD12M14: 12-methyl-3-hydroxy-tetra-decanoyl-ACP hydro-lyase | 12-methyl-3-hydroxy-tetra-decanoyl-ACP → 12-methyl-trans-tetra-dec-2-enoyl-ACP + H2O | cytosol | 4.2.1.59 | - | -
EAR12M14x: 12-methyl-trans-tetra-dec-2-enoyl-ACPNAD+ oxidoreductase (A-specific) | 12-methyl-trans-tetra-dec-2-enoyl-ACP + H+ + NADH → 12-methyl-tetra-decanoyl-ACP + NAD+ | cytosol | 1.3.1.9 | ECMP0215528_RS07710 | -
3OAS12M14: 12-methyl-tetra-decanoyl-ACPmalonyl-[acyl-carrier-protein] C-acyltransferase (decarboxylating) | 12-methyl-tetra-decanoyl-ACP + H+ + Malonyl-[acyl-carrier protein] → 14-methyl-3-oxo-hexa-decanoyl-ACP + acyl carrier protein + CO2 | cytosol | 2.3.1.41 | ECMP0215528_RS06255 and ECMP0215528_RS06235 | -
3OAR14M16: 14-methyl-3-oxo-hexa-decanoyl-ACPNADP+ oxidoreductase | 14-methyl-3-oxo-hexa-decanoyl-ACP + H+ + NADPH ⇌ 14-methyl-3-hydroxy-hexa-decanoyl-ACP + NADP+ | cytosol | 1.1.1.100 | ECMP0215528_RS06245 or ECMP0215528_RS23975 | -
3HAD14M16: 14-methyl-3-hydroxy-hexa-decanoyl-ACP hydro-lyase | 14-methyl-3-hydroxy-hexa-decanoyl-ACP → 14-methyl-trans-hexa-dec-2-enoyl-ACP + H2O | cytosol | 4.2.1.59 | - | -
EAR14M16x: 14-methyl-trans-hexa-dec-2-enoyl-ACPNAD+ oxidoreductase (A-specific) | 14-methyl-trans-hexa-dec-2-enoyl-ACP + H+ + NADH → 14-methyl-hexa-decanoyl-ACP + NAD+ | cytosol | 1.3.1.9 | ECMP0215528_RS07710 | -
3OAS11M12: 11-methyl-dodecanoyl-ACPmalonyl-[acyl-carrier-protein] C-acyltransferase (decarboxylating) | 11-methyl-dodecanoyl-ACP + H+ + Malonyl-[acyl-carrier protein] → 13-methyl-3-oxo-tetra-decanoyl-ACP + acyl carrier protein + CO2 | cytosol | 2.3.1.41 | ECMP0215528_RS06235 and ECMP0215528_RS06255 | -
3OAR13M14: 13-methyl-3-oxo-tetra-decanoyl-ACPNADP+ oxidoreductase | 13-methyl-3-oxo-tetra-decanoyl-ACP + H+ + NADPH ⇌ 13-methyl-3-hydroxy-tetra-decanoyl-ACP + NADP+ | cytosol | 1.1.1.100 | ECMP0215528_RS06245 or ECMP0215528_RS23975 | -
3HAD13M14: 13-methyl-3-hydroxy-tetra-decanoyl-ACP hydro-lyase | 13-methyl-3-hydroxy-tetra-decanoyl-ACP → 13-methyl-trans-tetra-dec-2-enoyl-ACP + H2O | cytosol | 4.2.1.59 | - | -
EAR13M14x: 13-methyl-trans-tetra-dec-2-enoyl-ACPNAD+ oxidoreductase (A-specific) | 13-methyl-trans-tetra-dec-2-enoyl-ACP + H+ + NADH → 13-methyl-tetra-decanoyl-ACP + NAD+ | cytosol | 1.3.1.9 | ECMP0215528_RS07710 | -
3OAS13M14: 13-methyl-tetra-decanoyl-ACPmalonyl-[acyl-carrier-protein] C-acyltransferase (decarboxylating) | 13-methyl-tetra-decanoyl-ACP + H+ + Malonyl-[acyl-carrier protein] → 15-methyl-3-oxo-hexa-decanoyl-ACP + acyl carrier protein + CO2 | cytosol | 2.3.1.41 | ECMP0215528_RS06235 and ECMP0215528_RS06255 | -
3OAR15M16: 15-methyl-3-oxo-hexa-decanoyl-ACPNADP+ oxidoreductase | 15-methyl-3-oxo-hexa-decanoyl-ACP + H+ + NADPH ⇌ 15-methyl-3-hydroxy-hexa-decanoyl-ACP + NADP+ | cytosol | 1.1.1.100 | ECMP0215528_RS23975 or ECMP0215528_RS06245 | -
3HAD15M16: 15-methyl-3-hydroxy-hexa-decanoyl-ACP hydro-lyase | 15-methyl-3-hydroxy-hexa-decanoyl-ACP → 15-methyl-trans-hexa-dec-2-enoyl-ACP + H2O | cytosol | 4.2.1.59 | - | -
EAR15M16x: 15-methyl-trans-hexa-dec-2-enoyl-ACPNAD+ oxidoreductase (A-specific) | 15-methyl-trans-hexa-dec-2-enoyl-ACP + H+ + NADH → 15-methyl-hexa-decanoyl-ACP + NAD+ | cytosol | 1.3.1.9 | ECMP0215528_RS07710 | -
3OAS12M13: 12-methyl-tridecanoyl-ACPmalonyl-[acyl-carrier-protein] C-acyltransferase (decarboxylating) | 12-methyl-tridecanoyl-ACP + H+ + Malonyl-[acyl-carrier protein] → 14-methyl-3-oxo-pentadecanoyl-ACP + acyl carrier protein + CO2 | cytosol | 2.3.1.41 | ECMP0215528_RS06255 and ECMP0215528_RS06235 | -
3OAR14M15: 14-methyl-3-oxo-pentadecanoyl-ACPNADP+ oxidoreductase | 14-methyl-3-oxo-pentadecanoyl-ACP + H+ + NADPH ⇌ 14-methyl-3-hydroxy-pentadecanoyl-ACP + NADP+ | cytosol | 1.1.1.100 | ECMP0215528_RS23975 or ECMP0215528_RS06245 | -
3OAS2M3: 2-methylpropionyl-ACPmalonyl-[acyl-carrier-protein] C-acyltransferase (decarboxylating) | 2-methylpropionyl-ACP,isobutyryl-ACP + H+ + Malonyl-[acyl-carrier protein] → 4-methyl-3-oxo-pentanoyl-ACP + acyl carrier protein + CO2 | cytosol | 2.3.1.41 | ECMP0215528_RS06235 and ECMP0215528_RS06255 | -
3OAR4M5: 4-methyl-3-oxo-pentanoyl-ACPNADP+ oxidoreductase | 4-methyl-3-oxo-pentanoyl-ACP + H+ + NADPH ⇌ 4-methyl-3-hydroxy-pentanoyl-ACP + NADP+ | cytosol | 1.1.1.100 | ECMP0215528_RS23975 or ECMP0215528_RS06245 | -
3OAS3M4: 3-methylbutanoyl-ACPmalonyl-[acyl-carrier-protein] C-acyltransferase (decarboxylating) | 3-methylbutanoyl-ACP,isovaleryl-ACP + H+ + Malonyl-[acyl-carrier protein] → 5-methyl-3-oxo-hexanoyl-ACP + acyl carrier protein + CO2 | cytosol | 2.3.1.41 | ECMP0215528_RS06255 and ECMP0215528_RS06235 | -
3OAR5M6: 5-methyl-3-oxo-hexanoyl-ACPNADP+ oxidoreductase | 5-methyl-3-oxo-hexanoyl-ACP + H+ + NADPH ⇌ 5-methyl-3-hydroxy-hexanoyl-ACP + NADP+ | cytosol | 1.1.1.100 | ECMP0215528_RS06245 or ECMP0215528_RS23975 | -
3HAD5M6: 5-methyl-3-hydroxy-hexanoyl-ACP hydro-lyase | 5-methyl-3-hydroxy-hexanoyl-ACP → 5-methyl-trans-hex-2-enoyl-ACP + H2O | cytosol | 4.2.1.59 | - | -
EAR5M6x: 5-methyl-trans-hex-2-enoyl-ACPNAD+ oxidoreductase (A-specific) | 5-methyl-trans-hex-2-enoyl-ACP + H+ + NADH → 5-methyl-hexanoyl-ACP + NAD+ | cytosol | 1.3.1.9 | ECMP0215528_RS07710 | -
3OAS5M6: 5-methyl-hexanoyl-ACPmalonyl-[acyl-carrier-protein] C-acyltransferase (decarboxylating) | 5-methyl-hexanoyl-ACP + H+ + Malonyl-[acyl-carrier protein] → 7-methyl-3-oxo-octanoyl-ACP + acyl carrier protein + CO2 | cytosol | 2.3.1.41 | ECMP0215528_RS06255 and ECMP0215528_RS06235 | -
3OAR7M8: 7-methyl-3-oxo-octanoyl-ACPNADP+ oxidoreductase | 7-methyl-3-oxo-octanoyl-ACP + H+ + NADPH ⇌ 7-methyl-3-hydroxy-octanoyl-ACP + NADP+ | cytosol | 1.1.1.100 | ECMP0215528_RS23975 or ECMP0215528_RS06245 | -
3HAD7M8: 7-methyl-3-hydroxy-octanoyl-ACP hydro-lyase | 7-methyl-3-hydroxy-octanoyl-ACP → 7-methyl-trans-oct-2-enoyl-ACP + H2O | cytosol | 4.2.1.59 | - | -
EAR7M8x: 7-methyl-trans-oct-2-enoyl-ACPNAD+ oxidoreductase (A-specific) | 7-methyl-trans-oct-2-enoyl-ACP + H+ + NADH → 7-methyl-octanoyl-ACP + NAD+ | cytosol | 1.3.1.9 | ECMP0215528_RS07710 | -
3OAS7M8: 7-methyl-octanoyl-ACPmalonyl-[acyl-carrier-protein] C-acyltransferase (decarboxylating) | 7-methyl-octanoyl-ACP + H+ + Malonyl-[acyl-carrier protein] → 9-methyl-3-oxo-decanoyl-ACP + acyl carrier protein + CO2 | cytosol | 2.3.1.41 | ECMP0215528_RS06235 and ECMP0215528_RS06255 | -
3OAR9M10: 9-methyl-3-oxo-decanoyl-ACPNADP+ oxidoreductase | 9-methyl-3-oxo-decanoyl-ACP + H+ + NADPH ⇌ 9-methyl-3-hydroxy-decanoyl-ACP + NADP+ | cytosol | 1.1.1.100 | ECMP0215528_RS06245 or ECMP0215528_RS23975 | -
3HAD9M10: 9-methyl-3-hydroxy-decanoyl-ACP hydro-lyase | 9-methyl-3-hydroxy-decanoyl-ACP → 9-methyl-trans-dec-2-enoyl-ACP + H2O | cytosol | 4.2.1.59 | - | -
EAR9M10x: 9-methyl-trans-dec-2-enoyl-ACPNAD+ oxidoreductase (A-specific) | 9-methyl-trans-dec-2-enoyl-ACP + H+ + NADH → 9-methyl-decanoyl-ACP + NAD+ | cytosol | 1.3.1.9 | ECMP0215528_RS07710 | -
3OAS9M10: 9-methyl-decanoyl-ACPmalonyl-[acyl-carrier-protein] C-acyltransferase (decarboxylating) | 9-methyl-decanoyl-ACP + H+ + Malonyl-[acyl-carrier protein] → 11-methyl-3-oxo-dodecanoyl-ACP + acyl carrier protein + CO2 | cytosol | 2.3.1.41 | ECMP0215528_RS06255 and ECMP0215528_RS06235 | -
3OAR11M12: 11-methyl-3-oxo-dodecanoyl-ACPNADP+ oxidoreductase | 11-methyl-3-oxo-dodecanoyl-ACP + H+ + NADPH ⇌ 11-methyl-3-hydroxy-dodecanoyl-ACP + NADP+ | cytosol | 1.1.1.100 | ECMP0215528_RS23975 or ECMP0215528_RS06245 | -
3HAD11M12: 11-methyl-3-hydroxy-dodecanoyl-ACP hydro-lyase | 11-methyl-3-hydroxy-dodecanoyl-ACP → 11-methyl-trans-dodec-2-enoyl-ACP + H2O | cytosol | 4.2.1.59 | - | -
EAR11M12x: 11-methyl-trans-dodec-2-enoyl-ACPNAD+ oxidoreductase (A-specific) | 11-methyl-trans-dodec-2-enoyl-ACP + H+ + NADH → 11-methyl-dodecanoyl-ACP + NAD+ | cytosol | 1.3.1.9 | ECMP0215528_RS07710 | -
3OAS4M3O6: 4-methyl-3-oxo-hexanoyl-ACPmalonyl-[acyl-carrier-protein] C-acyltransferase (decarboxylating) | 2-methylbutanoyl-ACP,2-methylbutyryl-ACP + H+ + Malonyl-[acyl-carrier protein] → 4-methyl-3-oxo-hexanoyl-ACP + acyl carrier protein + CO2 | cytosol | 2.3.1.41 | ECMP0215528_RS06255 and ECMP0215528_RS06235 | -
3OAR4M6: 4-methyl-3-oxo-hexanoyl-ACPNADP+ oxidoreductase | 4-methyl-3-oxo-hexanoyl-ACP + H+ + NADPH ⇌ 4-methyl-3-hydroxy-hexanoyl-ACP + NADP+ | cytosol | 1.1.1.100 | ECMP0215528_RS23975 or ECMP0215528_RS06245 | -
3HAD4M6: 4-methyl-3-hydroxy-hexanoyl-ACP hydro-lyase | 4-methyl-3-hydroxy-hexanoyl-ACP → 4-methyl-trans-hex-2-enoyl-ACP + H2O | cytosol | 4.2.1.59 | - | -
EAR4M6x: 4-methyl-trans-hex-2-enoyl-ACPNAD+ oxidoreductase (A-specific) | 4-methyl-trans-hex-2-enoyl-ACP + H+ + NADH → 4-methyl-hexanoyl-ACP + NAD+ | cytosol | 1.3.1.9 | ECMP0215528_RS07710 | -
3OAS4M6: 4-methyl-hexanoyl-ACPmalonyl-[acyl-carrier-protein] C-acyltransferase (decarboxylating) | 4-methyl-hexanoyl-ACP + H+ + Malonyl-[acyl-carrier protein] → 6-methyl-3-oxo-octanoyl-ACP + acyl carrier protein + CO2 | cytosol | 2.3.1.41 | ECMP0215528_RS06255 and ECMP0215528_RS06235 | -
3OAR6M8: 6-methyl-3-oxo-octanoyl-ACPNADP+ oxidoreductase | 6-methyl-3-oxo-octanoyl-ACP + H+ + NADPH ⇌ 6-methyl-3-hydroxy-octanoyl-ACP + NADP+ | cytosol | 1.1.1.100 | ECMP0215528_RS06245 or ECMP0215528_RS23975 | -
3HAD6M8: 6-methyl-3-hydroxy-octanoyl-ACP hydro-lyase | 6-methyl-3-hydroxy-octanoyl-ACP → 6-methyl-trans-oct-2-enoyl-ACP + H2O | cytosol | 4.2.1.59 | - | -
EAR6M8x: 6-methyl-trans-oct-2-enoyl-ACPNAD+ oxidoreductase (A-specific) | 6-methyl-trans-oct-2-enoyl-ACP + H+ + NADH → 6-methyl-octanoyl-ACP + NAD+ | cytosol | 1.3.1.9 | ECMP0215528_RS07710 | -
3OAS6M8: 6-methyl-octanoyl-ACPmalonyl-[acyl-carrier-protein] C-acyltransferase (decarboxylating) | 6-methyl-octanoyl-ACP + H+ + Malonyl-[acyl-carrier protein] → 8-methyl-3-oxo-decanoyl-ACP + acyl carrier protein + CO2 | cytosol | 2.3.1.41 | ECMP0215528_RS06235 and ECMP0215528_RS06255 | -
3OAR8M10: 8-methyl-3-oxo-decanoyl-ACPNADP+ oxidoreductase | 8-methyl-3-oxo-decanoyl-ACP + H+ + NADPH ⇌ 8-methyl-3-hydroxy-decanoyl-ACP + NADP+ | cytosol | 1.1.1.100 | ECMP0215528_RS23975 or ECMP0215528_RS06245 | -
3HAD8M10: 8-methyl-3-hydroxy-decanoyl-ACP hydro-lyase | 8-methyl-3-hydroxy-decanoyl-ACP → 8-methyl-trans-dec-2-enoyl-ACP + H2O | cytosol | 4.2.1.59 | - | -
EAR8M10x: 8-methyl-trans-dec-2-enoyl-ACPNAD+ oxidoreductase (A-specific) | 8-methyl-trans-dec-2-enoyl-ACP + H+ + NADH → 8-methyl-decanoyl-ACP + NAD+ | cytosol | 1.3.1.9 | ECMP0215528_RS07710 | -
3OAS8M10: 8-methyl-decanoyl-ACPmalonyl-[acyl-carrier-protein] C-acyltransferase (decarboxylating) | 8-methyl-decanoyl-ACP + H+ + Malonyl-[acyl-carrier protein] → 10-methyl-3-oxo-dodecanoyl-ACP + acyl carrier protein + CO2 | cytosol | 2.3.1.41 | ECMP0215528_RS06255 and ECMP0215528_RS06235 | -
3OAR10M12: 10-methyl-3-oxo-dodecanoyl-ACPNADP+ oxidoreductase | 10-methyl-3-oxo-dodecanoyl-ACP + H+ + NADPH ⇌ 10-methyl-3-hydroxy-dodecanoyl-ACP + NADP+ | cytosol | 1.1.1.100 | ECMP0215528_RS06245 or ECMP0215528_RS23975 | -
3HAD10M12: 10-methyl-3-hydroxy-dodecanoyl-ACP hydro-lyase | 10-methyl-3-hydroxy-dodecanoyl-ACP → 10-methyl-trans-dodec-2-enoyl-ACP + H2O | cytosol | 4.2.1.59 | - | -
EAR10M12x: 10-methyl-trans-dodec-2-enoyl-ACPNAD+ oxidoreductase (A-specific) | 10-methyl-trans-dodec-2-enoyl-ACP + H+ + NADH → 10-methyl-dodecanoyl-ACP + NAD+ | cytosol | 1.3.1.9 | ECMP0215528_RS07710 | -
3OAS4M5: 4-methyl-pentanoyl-ACPmalonyl-[acyl-carrier-protein] C-acyltransferase (decarboxylating) | 4-methyl-pentanoyl-ACP + H+ + Malonyl-[acyl-carrier protein] → 6-methyl-3-oxo-heptanoyl-ACP + acyl carrier protein + CO2 | cytosol | 2.3.1.41 | ECMP0215528_RS06255 and ECMP0215528_RS06235 | -
3OAR6M7: 6-methyl-3-oxo-heptanoyl-ACPNADP+ oxidoreductase | 6-methyl-3-oxo-heptanoyl-ACP + H+ + NADPH ⇌ 6-methyl-3-hydroxy-heptanoyl-ACP + NADP+ | cytosol | 1.1.1.100 | ECMP0215528_RS23975 or ECMP0215528_RS06245 | -
3OAS60: 3-oxoacyl-[acyl-carrier-protein] synthase (n-C6:0) | Butyryl-ACP (n-C4:0ACP) + H+ + Malonyl-[acyl-carrier protein] → 3-Oxohexanoyl-[acyl-carrier protein] + acyl carrier protein + CO2 | cytosol | 2.3.1.41 | (ECMP0215528_RS06235 and ECMP0215528_RS06255) or ECMP0215528_RS13495 | -
3OAR60: 3-oxoacyl-[acyl-carrier-protein] reductase (n-C6:0) | 3-Oxohexanoyl-[acyl-carrier protein] + H+ + NADPH ⇌ (R)-3-Hydroxyhexanoyl-[acyl-carrier protein] + NADP+ | cytosol | 1.1.1.100 | ECMP0215528_RS23975 or ECMP0215528_RS06245 | -
3HAD60: 3-hydroxyacyl-[acyl-carrier-protein] dehydratase (n-C6:0) | (R)-3-Hydroxyhexanoyl-[acyl-carrier protein] → H2O + trans-Hex-2-enoyl-[acyl-carrier protein] | cytosol | 4.2.1.59 | - | -
EAR60x: enoyl-[acyl-carrier-protein] reductase (NADH) (n-C6:0) | H+ + NADH + trans-Hex-2-enoyl-[acyl-carrier protein] → Hexanoyl-ACP (n-C6:0ACP) + NAD+ | cytosol | 1.3.1.9 | ECMP0215528_RS07710 | -
3OAS80: 3-oxoacyl-[acyl-carrier-protein] synthase (n-C8:0) | H+ + Hexanoyl-ACP (n-C6:0ACP) + Malonyl-[acyl-carrier protein] → 3-Oxooctanoyl-[acyl-carrier protein] + acyl carrier protein + CO2 | cytosol | 2.3.1.41 | (ECMP0215528_RS06235 and ECMP0215528_RS06255) or ECMP0215528_RS13495 | -
3OAR80: 3-oxoacyl-[acyl-carrier-protein] reductase (n-C8:0) | 3-Oxooctanoyl-[acyl-carrier protein] + H+ + NADPH ⇌ (R)-3-Hydroxyoctanoyl-[acyl-carrier protein] + NADP+ | cytosol | 1.1.1.100 | ECMP0215528_RS06245 or ECMP0215528_RS23975 | -
3HAD80: 3-hydroxyacyl-[acyl-carrier-protein] dehydratase (n-C8:0) | (R)-3-Hydroxyoctanoyl-[acyl-carrier protein] → H2O + trans-Oct-2-enoyl-[acyl-carrier protein] | cytosol | 4.2.1.59 | - | -
EAR80x: enoyl-[acyl-carrier-protein] reductase (NADH) (n-C8:0) | H+ + NADH + trans-Oct-2-enoyl-[acyl-carrier protein] → NAD+ + Octanoyl-ACP (n-C8:0ACP) | cytosol | 1.3.1.9 | ECMP0215528_RS07710 | -
3OAS6M7: 6-methyl-heptanoyl-ACPmalonyl-[acyl-carrier-protein] C-acyltransferase (decarboxylating) | 6-methyl-heptanoyl-ACP + H+ + Malonyl-[acyl-carrier protein] → 8-methyl-3-oxo-nonanoyl-ACP + acyl carrier protein + CO2 | cytosol | 2.3.1.41 | ECMP0215528_RS06255 and ECMP0215528_RS06235 | -
3OAR8M9: 8-methyl-3-oxo-nonanoyl-ACPNADP+ oxidoreductase | 8-methyl-3-oxo-nonanoyl-ACP + H+ + NADPH ⇌ 8-methyl-3-hydroxy-nonanoyl-ACP + NADP+ | cytosol | 1.1.1.100 | ECMP0215528_RS23975 or ECMP0215528_RS06245 | -
3OAS8M9: 8-methyl-nonanoyl-ACPmalonyl-[acyl-carrier-protein] C-acyltransferase (decarboxylating) | 8-methyl-nonanoyl-ACP + H+ + Malonyl-[acyl-carrier protein] → 10-methyl-3-oxo-undecanoyl-ACP + acyl carrier protein + CO2 | cytosol | 2.3.1.41 | ECMP0215528_RS06255 and ECMP0215528_RS06235 | -
3OAR10M11: 10-methyl-3-oxo-undecanoyl-ACPNADP+ oxidoreductase | 10-methyl-3-oxo-undecanoyl-ACP + H+ + NADPH ⇌ 10-methyl-3-hydroxy-undecanoyl-ACP + NADP+ | cytosol | 1.1.1.100 | ECMP0215528_RS06245 or ECMP0215528_RS23975 | -
KAS14: beta-ketoacyl-ACP synthase | Acetyl-ACP + H+ + Malonyl-[acyl-carrier protein] → acyl carrier protein + Acetoacetyl-ACP + CO2 | cytosol | 2.3.1.41 | (ECMP0215528_RS06255 and ECMP0215528_RS06235) or ECMP0215528_RS13495 | -
3OAR40: 3-oxoacyl-[acyl-carrier-protein] reductase (n-C4:0) | Acetoacetyl-ACP + H+ + NADPH ⇌ (3R)-3-Hydroxyacyl-[acyl-carrier protein] + NADP+ | cytosol | 1.1.1.100 | ECMP0215528_RS06245 or ECMP0215528_RS23975 | -
3HAD40: 3-hydroxyacyl-[acyl-carrier-protein] dehydratase (n-C4:0) | (3R)-3-Hydroxyacyl-[acyl-carrier protein] → But-2-enoyl-[acyl-carrier protein] + H2O | cytosol | 4.2.1.59 | - | -
EAR40x: enoyl-[acyl-carrier-protein] reductase (NADH) (n-C4:0) | But-2-enoyl-[acyl-carrier protein] + H+ + NADH → Butyryl-ACP (n-C4:0ACP) + NAD+ | cytosol | 1.3.1.9 | ECMP0215528_RS07710 | -
EAR12M13x: 12-methyl-trans-tridec-2-enoyl-ACPNAD+ oxidoreductase (A-specific) | 12-methyl-trans-tridec-2-enoyl-ACP + H+ + NADH → 12-methyl-tridecanoyl-ACP + NAD+ | cytosol | 1.3.1.9 | ECMP0215528_RS07710 | -
EAR14M15x: 14-methyl-trans-pentadec-2-enoyl-ACPNAD+ oxidoreductase (A-specific) | 14-methyl-trans-pentadec-2-enoyl-ACP + H+ + NADH → 14-methyl-pentadecanoyl-ACP + NAD+ | cytosol | 1.3.1.9 | ECMP0215528_RS07710 | -
EAR4M5x: 4-methyl-trans-pent-2-enoyl-ACPNAD+ oxidoreductase (A-specific) | 4-methyl-trans-pent-2-enoyl-ACP + H+ + NADH → 4-methyl-pentanoyl-ACP + NAD+ | cytosol | 1.3.1.9 | ECMP0215528_RS07710 | -
EAR6M7x: 6-methyl-trans-hept-2-enoyl-ACPNAD+ oxidoreductase (A-specific) | 6-methyl-trans-hept-2-enoyl-ACP + H+ + NADH → 6-methyl-heptanoyl-ACP + NAD+ | cytosol | 1.3.1.9 | ECMP0215528_RS07710 | -
EAR8M9x: 8-methyl-trans-non-2-enoyl-ACPNAD+ oxidoreductase (A-specific) | 8-methyl-trans-non-2-enoyl-ACP + H+ + NADH → 8-methyl-nonanoyl-ACP + NAD+ | cytosol | 1.3.1.9 | ECMP0215528_RS07710 | -
ECOAH12: 3-hydroxyacyl-CoA dehydratase (3-hydroxyisobutyryl-CoA) | 2-Methylprop-2-enoyl-CoA + H2O → (S)-3-Hydroxyisobutyryl-CoA | cytosol | 4.2.1.17 | ECMP0215528_RS13580 or ECMP0215528_RS21615 | -
ECOAH1R: 3-hydroxyacyl-CoA ((R)-3-hydroxybutanoyl-CoA) | (R)-3-hydroxybutanoyl-CoA(4-) ⇌ crotonoyl-CoA(4-) + H2O | cytosol | 4.2.1.55 | ECMP0215528_RS23965 | -
ECOAH1: 3-hydroxyacyl-CoA dehydratase (3-hydroxybutanoyl-CoA) | (S)-3-hydroxybutanoyl-CoA(4-) ⇌ crotonoyl-CoA(4-) + H2O | cytosol | 4.2.1.17 | ECMP0215528_RS21615 or ECMP0215528_RS13580 | -
ECOAH9: 2-Methylprop-2-enoyl-CoA (2-Methylbut-2-enoyl-CoA) | 2-methylcrotonoyl-CoA(4-) + H2O ⇌ (2S,3S)-3-hydroxy-2-methylbutanoyl-CoA(4-) | cytosol | 4.2.1.17 | ECMP0215528_RS13580 or ECMP0215528_RS21615 | -
HACD9: 3-hydroxyacyl-CoA dehydrogenase (2-Methylacetoacetyl-CoA) | (2S,3S)-3-hydroxy-2-methylbutanoyl-CoA(4-) + NAD+ ⇌ 2-methylacetoacetyl-CoA(4-) + H+ + NADH | cytosol | 1.1.1.35 | ((ECMP0215528_RS13580 or ECMP0215528_RS21615) and unknown gene) or (ECMP0215528_RS21615 or ECMP0215528_RS13580) | -
FACOAL140i: Fatty-Acid- Coenzyme A Ligase (Tetradecanoate) | ATP + CoA + tetradecanoate (n-C14:0) → AMP + Diphosphate + Tetradecanoyl-CoA (n-C14:0CoA) | cytosol | 6.2.1.3 | ECMP0215528_RS17010 or ECMP0215528_RS10315 or WP_032181071.1 | -
FACOAL160i: C160 Fatty Acid Activation | ATP + CoA + Hexadecanoate (n-C16:0) → AMP + Palmitoyl-CoA (n-C16:0CoA) + Diphosphate | cytosol | 6.2.1.3 | WP_032181071.1 or ECMP0215528_RS10315 or ECMP0215528_RS17010 | -
FACOAL161: Fatty-Acid- Coenzyme A Ligase (Hexadecenoate) | ATP + CoA + Hexadecenoate (n-C16:1) ⇌ AMP + Hexadecenoyl-CoA (n-C16:1CoA) + Diphosphate | cytosol | - | ECMP0215528_RS17010 or WP_032181071.1 or ECMP0215528_RS10315 | -
FACOAL180i: C180 Fatty Acid Activation | ATP + CoA + octadecanoate (n-C18:0) → AMP + Diphosphate + Stearoyl-CoA (n-C18:0CoA) | cytosol | 6.2.1.3 | ECMP0215528_RS17010 or WP_032181071.1 or ECMP0215528_RS10315 | -
FACOAL181i: C181 Fatty Acid Activation | ATP + CoA + octadecenoate (n-C18:1) → AMP + Octadecenoyl-CoA (n-C18:1CoA) + Diphosphate | cytosol | 6.2.1.3 | WP_032181071.1 or ECMP0215528_RS10315 or ECMP0215528_RS17010 | -
FACOALAI15: fatty-acid--CoA ligase (ANTEISO15) | ATP + CoA + Fatty acid (Anteiso-C15:0) ⇌ fa4coa,Anteiso-C15:0 CoA Anteisopentadecanoyl-CoA + AMP + Diphosphate | cytosol | 6.2.1.3 | ECMP0215528_RS10315 or WP_032181071.1 or ECMP0215528_RS17010 | -
FACOALAI17: fatty-acid--CoA ligase (ANTEISO17) | ATP + CoA + Fatty acid (Anteiso-C17:0) ⇌ fa12coa,Anteiso-C17:0 CoA Anteisoheptadecanoyl-CoA + AMP + Diphosphate | cytosol | 6.2.1.3 | ECMP0215528_RS10315 or WP_032181071.1 or ECMP0215528_RS17010 | -
FACOALI14: fatty-acid--CoA ligase (ISO14) | ATP + CoA + Fatty acid (Iso-C14:0) ⇌ AMP + fa1coa,Iso-C14:0 CoA Isotetradecanoyl-CoA + Diphosphate | cytosol | 6.2.1.3 | ECMP0215528_RS17010 or WP_032181071.1 or ECMP0215528_RS10315 | -
FACOALI15: fatty-acid--CoA ligase (ISO15) | ATP + CoA + Fatty acid (Iso-C15:0) ⇌ AMP + fa3coa,Iso-C15:0 CoA Isopentadecanoyl-CoA + Diphosphate | cytosol | 6.2.1.3 | ECMP0215528_RS17010 or WP_032181071.1 or ECMP0215528_RS10315 | -
FACOALI16: fatty-acid--CoA ligase (ISO16) | ATP + CoA + Fatty acid (iso-C16:0) ⇌ AMP + fa6coa,Iso-C16:0 CoA Isohexadecanoyl-CoA + Diphosphate | cytosol | 6.2.1.3 | ECMP0215528_RS10315 or WP_032181071.1 or ECMP0215528_RS17010 | -
FACOALI17: fatty-acid--CoA ligase (ISO17) | ATP + CoA + Fatty acid (Iso-C17:0) ⇌ AMP + fa11coa, Iso-C17:0 CoA Isoheptadecanoyl-CoA + Diphosphate | cytosol | 6.2.1.3 | ECMP0215528_RS10315 or WP_032181071.1 or ECMP0215528_RS17010 | -
HACD1: 3-hydroxyacyl-CoA dehydrogenase (acetoacetyl-CoA) | Acetoacetyl-CoA + H+ + NADH ⇌ (S)-3-hydroxybutanoyl-CoA(4-) + NAD+ | cytosol | 1.1.1.35 | (unknown gene and (ECMP0215528_RS13580 or ECMP0215528_RS21615)) or (ECMP0215528_RS21615 or ECMP0215528_RS13580) | -
HACD2: 3-hydroxyacyl-CoA dehydrogenase (3-oxohexanoyl-CoA) | 3-Oxohexanoyl-CoA + H+ + NADH ⇌ (S)-3-Hydroxyhexanoyl-CoA + NAD+ | cytosol | 1.1.1.35 | ((ECMP0215528_RS13580 or ECMP0215528_RS21615) and unknown gene) or (ECMP0215528_RS13580 or ECMP0215528_RS21615) | -
HACD3: 3-hydroxyacyl-CoA dehydrogenase (3-oxooctanoyl-CoA) | 3-Oxooctanoyl-CoA + H+ + NADH ⇌ (S)-3-Hydroxyoctanoyl-CoA + NAD+ | cytosol | 1.1.1.35 | (unknown gene and (ECMP0215528_RS13580 or ECMP0215528_RS21615)) or (ECMP0215528_RS13580 or ECMP0215528_RS21615) | -
ECOAH3: 3-hydroxyacyl-CoA dehydratase (3-hydroxyoctanoyl-CoA) | (S)-3-Hydroxyoctanoyl-CoA ⇌ H2O + trans-Oct-2-enoyl-CoA | cytosol | 4.2.1.17 | ECMP0215528_RS21615 or ECMP0215528_RS13580 | -
HACD4: 3-hydroxyacyl-CoA dehydrogenase (3-oxodecanoyl-CoA) | 3-Oxodecanoyl-CoA + H+ + NADH ⇌ (S)-3-Hydroxydecanoyl-CoA + NAD+ | cytosol | 1.1.1.35 | ((ECMP0215528_RS13580 or ECMP0215528_RS21615) and unknown gene) or (ECMP0215528_RS13580 or ECMP0215528_RS21615) | -
ECOAH4: 3-hydroxyacyl-CoA dehydratase (3-hydroxydecanoyl-CoA) | (S)-3-Hydroxydecanoyl-CoA ⇌ trans-Dec-2-enoyl-CoA + H2O | cytosol | 4.2.1.17 | ECMP0215528_RS21615 or ECMP0215528_RS13580 | -
HACD5: 3-hydroxyacyl-CoA dehydrogenase (3-oxododecanoyl-CoA) | 3-Oxododecanoyl-CoA + H+ + NADH ⇌ (S)-3-Hydroxydodecanoyl-CoA + NAD+ | cytosol | 1.1.1.35 | ((ECMP0215528_RS21615 or ECMP0215528_RS13580) and unknown gene) or (ECMP0215528_RS21615 or ECMP0215528_RS13580) | -
ECOAH5: 3-hydroxyacyl-CoA dehydratase (3-hydroxydodecanoyl-CoA) | (S)-3-Hydroxydodecanoyl-CoA ⇌ trans-Dodec-2-enoyl-CoA + H2O | cytosol | 4.2.1.17 | ECMP0215528_RS21615 or ECMP0215528_RS13580 | -
HACD6: 3-hydroxyacyl-CoA dehydrogenase (3-oxotetradecanoyl-CoA) | 3-Oxotetradecanoyl-CoA + H+ + NADH ⇌ (S)-3-Hydroxytetradecanoyl-CoA + NAD+ | cytosol | 1.1.1.35 | (unknown gene and (ECMP0215528_RS21615 or ECMP0215528_RS13580)) or (ECMP0215528_RS21615 or ECMP0215528_RS13580) | -
ECOAH6: 3-hydroxyacyl-CoA dehydratase (3-hydroxytetradecanoyl-CoA) | (S)-3-Hydroxytetradecanoyl-CoA ⇌ H2O + trans-Tetradec-2-enoyl-CoA | cytosol | 4.2.1.17 | ECMP0215528_RS21615 or ECMP0215528_RS13580 | -
HACD7: 3-hydroxyacyl-CoA dehydrogenase (3-oxohexadecanoyl-CoA) | 3-oxopalmitoyl-CoA(4-) + H+ + NADH ⇌ (S)-3-Hydroxyhexadecanoyl-CoA + NAD+ | cytosol | 1.1.1.35 | (unknown gene and (ECMP0215528_RS13580 or ECMP0215528_RS21615)) or (ECMP0215528_RS13580 or ECMP0215528_RS21615) | -
ECOAH7: 3-hydroxyacyl-CoA dehydratase (3-hydroxyhexadecanoyl-CoA) | (S)-3-Hydroxyhexadecanoyl-CoA ⇌ H2O + trans-Hexadec-2-enoyl-CoA | cytosol | 4.2.1.17 | ECMP0215528_RS13580 or ECMP0215528_RS21615 | -
HADPCOADH3: 3-hydroxyadipyl-CoA dehydrogenase (NADH) | (3S)-3-Hydroxyadipyl-CoA + NAD+ → H+ + NADH + 3-Oxoadipyl-CoA | cytosol | 1.1.1.35 | ((ECMP0215528_RS21615 or ECMP0215528_RS13580) and unknown gene) or (ECMP0215528_RS21615 or ECMP0215528_RS13580) | -
RE0578C: Palmitoyl Coenzyme A Hydrolase | docosanoylcoa + H2O ⇌ CoA + Behenic acid + H+ | cytosol | - | ECMP0215528_RS12380 or WP_000425460.1 or ECMP0215528_RS02025 | -
RE0579C: Palmitoyl Coenzyme A Hydrolase | H2O + tetracosanoyl-CoA (n-C24:0CoA) ⇌ CoA + H+ + lignocerate | cytosol | 3.1.2.2 | WP_000425460.1 or ECMP0215528_RS12380 or ECMP0215528_RS02025 | -
RE3237C: RE3237 | H2O + nervonyl coenzyme A ⇌ CoA + H+ + nervonate | cytosol | - | ECMP0215528_RS02025 or ECMP0215528_RS12380 or WP_000425460.1 | -
RE3238C: RE3238 | 11-cis-eicosenoyl-CoA + H2O ⇌ Eicosenoic acid + CoA + H+ | cytosol | - | ECMP0215528_RS02025 or WP_000425460.1 or ECMP0215528_RS12380 | -
RE3239C: RE3239 | cis-13-docosenoyl-CoA + H2O ⇌ CoA + docosenoic acid (C22:1) + H+ | cytosol | - | ECMP0215528_RS12380 or WP_000425460.1 or ECMP0215528_RS02025 | -

Genes: ECMP0215528_RS06245, ECMP0215528_RS23975, ECMP0215528_RS06235, ECMP0215528_RS06255, ECMP0215528_RS13495, ECMP0215528_RS07710, ECMP0215528_RS21615, ECMP0215528_RS13580, ECMP0215528_RS23965, ECMP0215528_RS17010, ECMP0215528_RS10315, WP_032181071.1, ECMP0215528_RS12380, WP_000425460.1, ECMP0215528_RS02025